Path2Models BMID000000140731: Citrate cycle (TCA cycle)
Organism: Mycoplasma synoviae (strain 53)
15 reactions and 8 genes.
The model assigns no subsystems; reactions are grouped by the KEGG pathway of their KEGG reaction, so a group may be only a fragment of its pathway. Arrows are two-way because the pipeline did not curate directions.

reaction | equation | compartment | EC | gene rule | PMID
oxalosuccinate carboxy-lyase (2-oxoglutarate-forming) | H(+) + oxalatosuccinate(3-) ⇌ CO(2) + 2-oxoglutarate | intracellular | 1.1.1.41, 1.1.1.42, 4.1.1.- | - | -
2-oxoglutarate:ferredoxin oxidoreductase (decarboxylating) | 2 H(+) + CO(2) + 2 reduced ferredoxin + succinyl-CoA(5-) ⇌ CoA + 2 oxidized ferredoxin + 2-oxoglutarate | intracellular | 1.2.7.3 | MS53_0275 | -
R00621 | 2 H(+) + 2-oxoglutarate + Thiamine diphosphate ⇌ CO(2) + 3-Carboxy-1-hydroxypropyl-ThPP | intracellular | 1.2.4.2 | MS53_0275 | -
R03316 | [Dihydrolipoyllysine-residue succinyltransferase] S-succinyldihydrolipoyllysine + Thiamine diphosphate ⇌ 3-Carboxy-1-hydroxypropyl-ThPP + Enzyme N6-(lipoyl)lysine | intracellular | 1.2.4.2 | MS53_0275 | -
R03270 | H(+) + [Dihydrolipoyllysine-residue acetyltransferase] S-acetyldihydrolipoyllysine + Thiamine diphosphate ⇌ 2-Hydroxyethyl-ThPP + Enzyme N6-(lipoyl)lysine | intracellular | 1.2.4.1 | MS53_0272 or MS53_0273 or MS53_0274 or MS53_0275 | -
pyruvate:thiamin diphosphate acetaldehydetransferase (decarboxylating) | H(+) + H(+) + pyruvate + Thiamine diphosphate ⇌ CO(2) + 2-Hydroxyethyl-ThPP | intracellular | 1.2.4.1, 2.2.1.6, 4.1.1.1 | MS53_0272 or MS53_0273 or MS53_0274 or MS53_0275 or MetaCyc_GH37_279_MONOMER or MetaCyc_GH37_280_MONOMER | -
pyruvate:ferredoxin 2-oxidoreductase (CoA-acetylating) | H(+) + CO(2) + reduced ferredoxin + acetyl-CoA(4-) ⇌ CoA + oxidized ferredoxin + pyruvate | intracellular | 1.2.7.-, 1.2.7.1 | MS53_0272 or MS53_0273 or MS53_0274 or MS53_0275 | -
enzyme N6-(dihydrolipoyl)lysine:NAD+ oxidoreductase | H(+) + NADH(2-) + Enzyme N6-(lipoyl)lysine ⇌ dihydrolipoylprotein + NAD(+) | intracellular | 1.8.1.4 | MS53_0275 or MS53_0272 or MS53_0273 or MS53_0274 | -
acetyl-CoA:enzyme N6-(dihydrolipoyl)lysine S-acetyltransferase | dihydrolipoylprotein + acetyl-CoA(4-) ⇌ CoA + [Dihydrolipoyllysine-residue acetyltransferase] S-acetyldihydrolipoyllysine | intracellular | 2.3.1.12 | MS53_0274 or MS53_0272 or MS53_0273 or MS53_0275 | -
succinyl-CoA:enzyme N6-(dihydrolipoyl)lysine S-succinyltransferase | dihydrolipoylprotein + succinyl-CoA(5-) ⇌ CoA + [Dihydrolipoyllysine-residue succinyltransferase] S-succinyldihydrolipoyllysine | intracellular | 2.3.1.61 | MS53_0275 | -
(S)-malate:NAD+ oxidoreductase | H(+) + NADH(2-) + oxaloacetate ⇌ NAD(+) + (S)-malate | intracellular | 1.1.1.299, 1.1.1.37, 1.1.1.38 | MetaCyc_GH37_471_MONOMER | -
(S)-malate hydro-lyase (fumarate-forming) | H2O + fumarate(2-) ⇌ (S)-malate | intracellular | 4.2.1.2 | - | -
citrate hydro-lyase (cis-aconitate-forming) | H2O + cis-aconitate(3-) ⇌ citrate | intracellular | 4.2.1.3, 4.2.1.4 | - | -
acetyl-CoA:oxaloacetate C-acetyltransferase (thioester-hydrolysing) | H2O + acetyl-CoA(4-) + oxaloacetate ⇌ H(+) + CoA + citrate | intracellular | 2.3.3.1, 2.3.3.3, 4.1.3.7 | MS53_0535 | -
acetyl-CoA:oxaloacetate C-acetyltransferase [(pro-S)-carboxymethyl-forming, ADP-phosphorylating] | CoA + citrate + ATP ⇌ acetyl-CoA(4-) + oxaloacetate + ADP + phosphate | intracellular | 2.3.3.8, 4.1.3.6 | MS53_0535 | -

Genes: MS53_0272, MS53_0273, MS53_0274, MS53_0275, MetaCyc_GH37_279_MONOMER, MetaCyc_GH37_280_MONOMER, MS53_0535, MetaCyc_GH37_471_MONOMER